De Novo Triacylglycerol Biosynthesis TG(14:0/18:1(11Z)/20:3(8Z,11Z,14Z)) (SMP0032422, PW033321)

Organism: Homo sapiens
Category: Metabolic

Description:
A triglyceride (TG, triacylglycerol, TAG, or triacylglyceride) is an ester derived from glycerol and three fatty acids. Triglycerides are the main constituents of body fat in humans and other animals, as well as vegetable fat. They are also present in the blood to enable the bidirectional transference of adipose fat and blood glucose from the liver, and are a major component of human skin oils. (Wikipedia) De novo biosynthesis of triglycerides is also known as the phosphatidic acid pathway, and it is mainly associated with the liver and adipose tissue. All membrane-localized enzymes are coloured dark green in the image. First, dihydroxyacetone phosphate (or glycerone phosphate) from glycolysis is used by the cytosolic enzyme glycerol-3-phosphate dehydrogenase [NAD(+)] to synthesize sn-glycerol 3-phosphate. Second, the mitochondrial outer membrane enzyme glycerol-3-phosphate acyltransferase esterifies an acyl-group to the sn-1 position of sn-glycerol 3-phosphate to form 1-acyl-sn-glycerol 3-phosphate (lysophosphatidic acid or LPA). The next three steps are localized to the endoplasmic reticulum membrane. The enzyme 1-acyl-sn-glycerol-3-phosphate acyltransferase converts LPA into phosphatidic acid (1,2-diacyl-sn-glycerol 3-phosphate) by esterifying an acyl-group to the sn-2 position of the glycerol backbone. Next, magnesium-dependent phosphatidate phosphatase catalyzes the conversion of phosphatidic acid into diacylglycerol. Last, the enzyme diacylglycerol O-acyltransferase synthesizes triacylglycerol from diacylglycerol and a fatty acyl-CoA.

Reactions and transport:
1. NADH + Dihydroxyacetone phosphate + Hydrogen Ion => NAD + Glycerol 3-phosphate; catalysed by Glycerol-3-phosphate dehydrogenase [NAD(+)], cytoplasmic (GPD1)
2. Tetradecanoyl-CoA + Glycerol 3-phosphate => Coenzyme A + LPA(14:0/0:0); catalysed by Glycerol-3-phosphate acyltransferase 1, mitochondrial (GPAM)
3. LPA(14:0/0:0) + cis-Vaccenoyl-CoA => Coenzyme A + PA(14:0/18:1(11Z)); catalysed by 1-acyl-sn-glycerol-3-phosphate acyltransferase alpha (AGPAT1)
4. Water + PA(14:0/18:1(11Z)) => DG(14:0/18:1(11Z)/0:0) + Phosphate; catalysed by Phosphatidate phosphatase LPIN1 (LPIN1)
5. DG(14:0/18:1(11Z)/0:0) + Dihomo-gamma-Linolenoyl-CoA => Coenzyme A + TG(14:0/18:1(11Z)/20:3(8Z,11Z,14Z)); catalysed by Diacylglycerol O-acyltransferase 1 (DGAT1)

Linked pathways:
Glycolysis via Dihydroxyacetone phosphate

Proteins:
Glycerol-3-phosphate acyltransferase 1, mitochondrial (GPAM, Q9HCL2); Glycerol-3-phosphate dehydrogenase [NAD(+)], cytoplasmic (GPD1, P21695); 1-acyl-sn-glycerol-3-phosphate acyltransferase alpha (AGPAT1, Q99943); Diacylglycerol O-acyltransferase 1 (DGAT1, O75907); Phosphatidate phosphatase LPIN1 (LPIN1, Q14693)

Metabolites:
Coenzyme A; DG(14:0/18:1(11Z)/0:0); Dihomo-gamma-Linolenoyl-CoA; Dihydroxyacetone phosphate; Glycerol 3-phosphate; Hydrogen Ion; LPA(14:0/0:0); NAD; NADH; PA(14:0/18:1(11Z)); Phosphate; TG(14:0/18:1(11Z)/20:3(8Z,11Z,14Z)); Tetradecanoyl-CoA; Water; cis-Vaccenoyl-CoA

References:
PMID 18238778, PMID 21873652, PMID 16214399, PMID 8944226, PMID 24549054, PMID 7772607, PMID 14702039, PMID 17974005